Cardiolipin Biosynthesis CL(18:2(9Z,12Z)/18:0/14:0/18:4(6Z,9Z,12Z,15Z)) (PW300608)

Organism: Mus musculus
Category: Metabolic
Propagated by homology from PW218900

Description
Cardiolipin (CL) is an important component of the inner mitochondrial membrane where it constitutes about 20% of the total lipid composition. It is essential for the optimal function of numerous enzymes that are involved in mitochondrial energy metabolism (Wikipedia). Cardiolipin biosynthesis occurs mainly in the mitochondria, but there also exists an alternative synthesis route for CDP-diacylglycerol that takes place in the endoplasmic reticulum. This second route may supplement this pathway. All membrane-localized enzymes are coloured dark green in the image. First, dihydroxyacetone phosphate (or glycerone phosphate) from glycolysis is used by the cytosolic enzyme glycerol-3-phosphate dehydrogenase [NAD(+)] to synthesize sn-glycerol 3-phosphate. Second, the mitochondrial outer membrane enzyme glycerol-3-phosphate acyltransferase esterifies an acyl-group to the sn-1 position of sn-glycerol 3-phosphate to form 1-acyl-sn-glycerol 3-phosphate (lysophosphatidic acid or LPA). Third, the enzyme 1-acyl-sn-glycerol-3-phosphate acyltransferase converts LPA into phosphatidic acid (PA or 1,2-diacyl-sn-glycerol 3-phosphate) by esterifying an acyl-group to the sn-2 position of the glycerol backbone. PA is then transferred to the inner mitochondrial membrane to continue cardiolipin synthesis. Fourth, magnesium-dependent phosphatidate cytidylyltransferase catalyzes the conversion of PA into CDP-diacylglycerol. Fifth, CDP-diacylglycerol--glycerol-3-phosphate 3-phosphatidyltransferase synthesizes phosphatidylglycerophosphate (PGP). Sixth, phosphatidylglycerophosphatase and protein-tyrosine phosphatase dephosphorylates PGP to form phosphatidylglycerol (PG). Last, cardiolipin synthase catalyzes the synthesis of cardiolipin by transferring a phosphatidyl group from a second CDP-diacylglycerol to PG. It requires a divalent metal cation cofactor.

Reactions among these elements
1. Dihydroxyacetone phosphate + NADH => Glycerol 3-phosphate + NAD; catalyst: Glycerol-3-phosphate dehydrogenase [NAD(+)], cytoplasmic (Gpd1)
2. Linoleoyl-CoA + Glycerol 3-phosphate => Coenzyme A + LysoPA(18:2(9Z,12Z)/0:0); catalyst: Glycerol-3-phosphate acyltransferase (Gpam), glycerol-3-phosphate acyltransferase
3. LysoPA(18:2(9Z,12Z)/0:0) + Stearoyl-CoA => PA(18:2(9Z,12Z)/18:0) + Coenzyme A; catalyst: 1-Acyl-sn-glycerol-3-phosphate acyltransferase epsilon (Agpat5)
4. Cytidine triphosphate + PA(18:2(9Z,12Z)/18:0) => Pyrophosphate + CDP-DG(18:2(9Z,12Z)/18:0); catalyst: Phosphatidate cytidylyltransferase 2 (Cds2)
5. CDP-DG(18:2(9Z,12Z)/18:0) + Glycerol 3-phosphate => PGP(18:2(9Z,12Z)/18:0) + Cytidine monophosphate; catalyst: CDP-diacylglycerol--glycerol-3-phosphate 3-phosphatidyltransferase, mitochondrial (Pgs1)

Proteins
Glycerol-3-phosphate dehydrogenase [NAD(+)], cytoplasmic (Gpd1, P13707); Glycerol-3-phosphate dehydrogenase [NAD(+)], cytoplasmic (Gpd1, Q5DTS5); 1-Acyl-sn-glycerol-3-phosphate acyltransferase epsilon (Agpat5, Q9D1E8); 1-acyl-sn-glycerol-3-phosphate acyltransferase epsilon (Agpat5, Q8CGN6); Phosphatidate cytidylyltransferase 2 (Cds2, Q99L43); Phosphatidate cytidylyltransferase 2 (Cds2, Q6NSU1); CDP-diacylglycerol--glycerol-3-phosphate 3-phosphatidyltransferase, mitochondrial (Pgs1, Q8BHF7); CDP-diacylglycerol--glycerol-3-phosphate 3-phosphatidyltransferase, mitochondrial (Pgs1, Q8R4R7); Phosphatidylglycerophosphatase and protein-tyrosine phosphatase 1 (Ptpmt1, Q66GT5); Phosphatidylglycerophosphatase and protein-tyrosine phosphatase 1 (Ptpmt1, Q9D622); Glycerol-3-phosphate acyltransferase; Cardiolipin synthase

Genes in the diagram
Gpam, Crls1

Metabolites
CDP-DG(18:2(9Z,12Z)/18:0); Coenzyme A; Cytidine monophosphate; Cytidine triphosphate; Dihydroxyacetone phosphate; Glycerol 3-phosphate; Hydrogen Ion; Linoleoyl-CoA; LysoPA(18:2(9Z,12Z)/0:0); NAD; NADH; PA(18:2(9Z,12Z)/18:0); PG(16:0/16:0); PGP(18:2(9Z,12Z)/18:0); Phosphate; Pyrophosphate; Stearoyl-CoA; Water